A KEGG organism pathway
Organism: Candidatus Tenderia electrophaga (Prokaryotes > Bacteria > other Gammaproteobacteria > Tenderia)
The steps and any description are KEGG's general ones. This genome's genes are matched to them by orthology.

[Reaction sequence 1 (genes listed for only part of it)]
1) CO2 + D-Ribulose 1,5-bisphosphate <=> 3-Phospho-D-glycerate. D-Ribulose 1,5-bisphosphate + CO2 + H2O <=> 2 3-Phospho-D-glycerate (R00024, EC 4.1.1.39). Catalysed by ribulose-bisphosphate carboxylase large chain: rbcL (Tel_01105), rbcL (Tel_03295); ribulose-bisphosphate carboxylase small chain: Tel_01110, Tel_03300.
2) 3-Phospho-D-glycerate <=> 3-Phospho-D-glyceroyl phosphate. ATP + 3-Phospho-D-glycerate <=> ADP + 3-Phospho-D-glyceroyl phosphate (R01512, EC 2.7.2.3). Catalysed by phosphoglycerate kinase: Tel_13815.
3) 3-Phospho-D-glyceroyl phosphate <=> D-Glyceraldehyde 3-phosphate. D-Glyceraldehyde 3-phosphate + Orthophosphate + NAD+ <=> 3-Phospho-D-glyceroyl phosphate + NADH + H+ (R01061, EC 1.2.1.12). Catalysed by glyceraldehyde 3-phosphate dehydrogenase (phosphorylating): Tel_13820.
4) D-Glyceraldehyde 3-phosphate <=> Glycerone phosphate (R01015, EC 5.3.1.1). Catalysed by triosephosphate isomerase (TIM): Tel_06255.
5) D-Glyceraldehyde 3-phosphate + Glycerone phosphate <=> D-Fructose 1,6-bisphosphate. D-Fructose 1,6-bisphosphate <=> Glycerone phosphate + D-Glyceraldehyde 3-phosphate (R01068, EC 4.1.2.13). Catalysed by fructose-bisphosphate aldolase, class I: Tel_09355; fructose-bisphosphate aldolase, class II: Tel_13805; fructose-bisphosphate aldolase, class I: Tel_09265.
6) D-Fructose 1,6-bisphosphate <=> D-Fructose 6-phosphate. D-Fructose 1,6-bisphosphate + H2O <=> D-Fructose 6-phosphate + Orthophosphate (R00762, EC 3.1.3.11). Catalysed by fructose-1,6-bisphosphatase I: Tel_14345.
7) D-Fructose 6-phosphate + D-Glyceraldehyde 3-phosphate <=> D-Erythrose 4-phosphate + D-Xylulose 5-phosphate (R01067, EC 2.2.1.1). Catalysed by transketolase: Tel_03525, Tel_13825.
8) D-Erythrose 4-phosphate + Glycerone phosphate <=> Sedoheptulose 1,7-bisphosphate. Sedoheptulose 1,7-bisphosphate <=> Glycerone phosphate + D-Erythrose 4-phosphate (R01829, EC 4.1.2.13). Catalysed by fructose-bisphosphate aldolase, class I: Tel_09355; fructose-bisphosphate aldolase, class II: Tel_13805; fructose-bisphosphate aldolase, class I: Tel_09265.
9) From the product of step 7: D-Erythrose 4-phosphate + D-Fructose 6-phosphate <=> Sedoheptulose 7-phosphate + D-Glyceraldehyde 3-phosphate. Sedoheptulose 7-phosphate + D-Glyceraldehyde 3-phosphate <=> D-Erythrose 4-phosphate + D-Fructose 6-phosphate (R08575, EC 2.2.1.2). Catalysed by transaldolase: Tel_03515, Tel_12350.
10) From the product of step 8: Sedoheptulose 1,7-bisphosphate <=> Sedoheptulose 7-phosphate. Reaction R01845. No gene is listed for this step.
11) Sedoheptulose 7-phosphate + D-Glyceraldehyde 3-phosphate <=> D-Ribose 5-phosphate + D-Xylulose 5-phosphate (R01641, EC 2.2.1.1). Catalysed by transketolase: Tel_03525, Tel_13825.
12) D-Ribose 5-phosphate <=> D-Ribulose 5-phosphate (R01056, EC 5.3.1.6). Catalysed by ribose 5-phosphate isomerase A: Tel_01735.
13) From the product of step 11: D-Xylulose 5-phosphate <=> D-Ribulose 5-phosphate. D-Ribulose 5-phosphate <=> D-Xylulose 5-phosphate (R01529, EC 5.1.3.1). Catalysed by ribulose-phosphate 3-epimerase: Tel_16385.
14) D-Ribulose 5-phosphate <=> D-Ribulose 1,5-bisphosphate. ATP + D-Ribulose 5-phosphate <=> ADP + D-Ribulose 1,5-bisphosphate (R01523, EC 2.7.1.19). Catalysed by phosphoribulokinase: Tel_14015.

[Reaction sequence 2]
1) beta-D-Glucose 6-phosphate <=> D-Glucono-1,5-lactone 6-phosphate. beta-D-Glucose 6-phosphate + NADP+ <=> D-Glucono-1,5-lactone 6-phosphate + NADPH + H+ (R02736, EC 1.1.1.363, 1.1.1.49). Catalysed by glucose-6-phosphate 1-dehydrogenase: Tel_03505, Tel_04460, Tel_11740. Alternatively: beta-D-Glucose 6-phosphate + NAD+ <=> D-Glucono-1,5-lactone 6-phosphate + NADH + H+ (R10907, EC 1.1.1.363). Catalysed by glucose-6-phosphate 1-dehydrogenase: Tel_03505, Tel_04460, Tel_11740.
2) D-Glucono-1,5-lactone 6-phosphate <=> 6-Phospho-D-gluconate. D-Glucono-1,5-lactone 6-phosphate + H2O <=> 6-Phospho-D-gluconate (R02035, EC 3.1.1.31). Catalysed by 6-phosphogluconolactonase: Tel_14375.
3) 6-Phospho-D-gluconate <=> D-Ribulose 5-phosphate. 6-Phospho-D-gluconate + NADP+ <=> D-Ribulose 5-phosphate + CO2 + NADPH + H+ (R01528, EC 1.1.1.44). Catalysed by 6-phosphogluconate dehydrogenase: Tel_04455. Alternatively: 6-Phospho-D-gluconate + NAD+ <=> D-Ribulose 5-phosphate + CO2 + NADH + H+ (R10221, EC 1.1.1.343). Catalysed by 6-phosphogluconate dehydrogenase: Tel_04455.
4) D-Ribulose 5-phosphate <=> D-Xylulose 5-phosphate. Reaction R01529 (Tel_16385), as in step 13 of reaction sequence 1.
5) From the product of step 3: D-Ribulose 5-phosphate <=> D-Ribose 5-phosphate. Reaction R01056 (Tel_01735), as in step 12 of reaction sequence 1.
6) D-Ribose 5-phosphate + D-Xylulose 5-phosphate <=> Sedoheptulose 7-phosphate + D-Glyceraldehyde 3-phosphate. Reaction R01641 (Tel_03525, Tel_13825), as in step 11 of reaction sequence 1.
7) Sedoheptulose 7-phosphate + D-Glyceraldehyde 3-phosphate <=> D-Erythrose 4-phosphate + D-Fructose 6-phosphate. Reaction R08575 (Tel_03515, Tel_12350), as in step 9 of reaction sequence 1.
8) D-Erythrose 4-phosphate + D-Xylulose 5-phosphate <=> D-Fructose 6-phosphate + D-Glyceraldehyde 3-phosphate. Reaction R01067 (Tel_03525, Tel_13825), as in step 7 of reaction sequence 1.
9) D-Fructose 6-phosphate <=> alpha-D-Glucose 6-phosphate. alpha-D-Glucose 6-phosphate <=> D-Fructose 6-phosphate (R13199, EC 5.3.1.9). Catalysed by glucose-6-phosphate isomerase: pgi (Tel_04465).
10) alpha-D-Glucose 6-phosphate <=> beta-D-Glucose 6-phosphate (R02739, EC 5.1.3.15, 5.3.1.9). Catalysed by glucose-6-phosphate 1-epimerase: Tel_06775; glucose-6-phosphate isomerase: pgi.

[Reaction sequence 3]
1) Nitrate <=> Nitrite. Nitrite + Acceptor + H2O <=> Nitrate + Reduced acceptor (R00798, EC 1.7.99.-). Catalysed by assimilatory nitrate reductase catalytic subunit: Tel_11970.
2) Nitrite <=> Ammonia. Ammonia + 3 NAD+ + 2 H2O <=> Nitrite + 3 NADH + 3 H+ (R00787, EC 1.7.1.4). Catalysed by nitrite reductase [NAD(P)H] small subunit: Tel_11975; nitrite reductase [NAD(P)H] large subunit: Tel_11980. Alternatively: Ammonia + 3 NADP+ + 2 H2O <=> Nitrite + 3 NADPH + 3 H+ (R00789, EC 1.7.1.4). Catalysed by nitrite reductase [NAD(P)H] small subunit: Tel_11975; nitrite reductase [NAD(P)H] large subunit: Tel_11980.

[Reaction sequence 4 (genes listed for only part of it)]
1) Acetyl-CoA <=> Pyruvate. 2 Reduced ferredoxin + Acetyl-CoA + CO2 + 2 H+ <=> 2 Oxidized ferredoxin + Pyruvate + CoA (R01196, EC 1.2.7.1). Catalysed by pyruvate ferredoxin oxidoreductase gamma subunit: Tel_11805.
2) Pyruvate <=> Phosphoenolpyruvate. ATP + Pyruvate + H2O <=> AMP + Phosphoenolpyruvate + Orthophosphate (R00199, EC 2.7.9.2). Catalysed by pyruvate, water dikinase: Tel_04940, Tel_12495.
3) Phosphoenolpyruvate <=> Oxaloacetate. Orthophosphate + Oxaloacetate <=> H2O + Phosphoenolpyruvate + CO2 (R00345, EC 4.1.1.31). Catalysed by phosphoenolpyruvate carboxylase: Tel_04435.
- Alternative to steps 2-3: Pyruvate <=> Oxaloacetate. ATP + Pyruvate + HCO3- <=> ADP + Orthophosphate + Oxaloacetate (R00344, EC 6.4.1.1). Catalysed by pyruvate carboxylase subunit A: Tel_09495; pyruvate carboxylase subunit B: Tel_09500.
4) Oxaloacetate <=> (S)-Malate. Reaction R00342. No gene is listed for this step.
5) (S)-Malate <=> Fumarate. Reaction R01082. No gene is listed for this step.
6) Fumarate <=> Succinate. Quinone + Succinate <=> Hydroquinone + Fumarate (R02164, EC 1.3.5.1). Catalysed by succinate dehydrogenase flavoprotein subunit: sdhA (Tel_07510); succinate dehydrogenase iron-sulfur subunit: sdhB (Tel_07515); succinate dehydrogenase cytochrome b subunit: Tel_07500; succinate dehydrogenase membrane anchor subunit: Tel_07505.
7) Succinate <=> Succinyl-CoA. ATP + Succinate + CoA <=> ADP + Orthophosphate + Succinyl-CoA (R00405, EC 6.2.1.5). Catalysed by succinyl-CoA synthetase alpha subunit: Tel_06930; succinyl-CoA synthetase beta subunit: sucC (Tel_06925).
8) Succinyl-CoA <=> 2-Oxoglutarate. Reaction R01197. No gene is listed for this step.
9) 2-Oxoglutarate <=> Isocitrate. Isocitrate + NADP+ <=> 2-Oxoglutarate + CO2 + NADPH + H+ (R00267, EC 1.1.1.42). Catalysed by isocitrate dehydrogenase: Tel_10120.
10) Isocitrate <=> cis-Aconitate. Isocitrate <=> cis-Aconitate + H2O (R01900, EC 4.2.1.3). Catalysed by aconitate hydratase 2 / 2-methylisocitrate dehydratase: Tel_04835; aconitate hydratase A / 2-methylisocitrate dehydratase: acnA (Tel_04810).
11) cis-Aconitate <=> Citrate. Citrate <=> cis-Aconitate + H2O (R01325, EC 4.2.1.3). Catalysed by aconitate hydratase 2 / 2-methylisocitrate dehydratase: Tel_04835; aconitate hydratase A / 2-methylisocitrate dehydratase: acnA.
12) Citrate <=> (3S)-Citryl-CoA. Reaction R01322. No gene is listed for this step.
13) (3S)-Citryl-CoA <=> Oxaloacetate + Acetyl-CoA. Reaction R00354. No gene is listed for this step.

[Reaction sequence 5 (genes listed for only part of it)]
1) Glycine <=> L-Serine. 5,10-Methylenetetrahydrofolate + Glycine + H2O <=> Tetrahydrofolate + L-Serine (R00945, EC 2.1.2.1). Catalysed by glycine hydroxymethyltransferase: glyA (Tel_01175).
2) L-Serine <=> Hydroxypyruvate. L-Serine + Glyoxylate <=> Hydroxypyruvate + Glycine (R00588, EC 2.6.1.45). Catalysed by alanine-glyoxylate transaminase / serine-glyoxylate transaminase / serine-pyruvate transaminase: Tel_06035.
3) Hydroxypyruvate <=> D-Glycerate. D-Glycerate + NAD+ <=> Hydroxypyruvate + NADH + H+ (R01388, EC 1.1.1.29). Catalysed by glycerate dehydrogenase: Tel_09885.
4) D-Glycerate <=> 2-Phospho-D-glycerate. D-Glycerate + ATP <=> 2-Phospho-D-glycerate + ADP (R08572, EC 2.7.1.165). Catalysed by glycerate 2-kinase: Tel_13310.
5) 2-Phospho-D-glycerate <=> Phosphoenolpyruvate. 2-Phospho-D-glycerate <=> Phosphoenolpyruvate + H2O (R00658, EC 4.2.1.11). Catalysed by enolase 1/2/3: eno (Tel_08150).
6) Phosphoenolpyruvate <=> Oxaloacetate. Reaction R00345 (Tel_04435), as in step 3 of reaction sequence 4.
7) Oxaloacetate <=> (S)-Malate. Reaction R00342. No gene is listed for this step.
8) (S)-Malate <=> L-Malyl-CoA. Reaction R01256. No gene is listed for this step.
9) L-Malyl-CoA <=> Glyoxylate. Reaction R00473. No gene is listed for this step.
10) Glyoxylate <=> Glycine. Reaction R00588 (Tel_06035), as in step 2 of reaction sequence 5.

[Reaction sequence 6]
1) Sulfate <=> Adenylyl sulfate. ATP + Sulfate <=> Diphosphate + Adenylyl sulfate (R00529, EC 2.7.7.4). Catalysed by sulfate adenylyltransferase: sat (Tel_16030).
2) Adenylyl sulfate <=> 3'-Phosphoadenylyl sulfate. ATP + Adenylyl sulfate <=> ADP + 3'-Phosphoadenylyl sulfate (R00509, EC 2.7.1.25). Catalysed by adenylylsulfate kinase: Tel_09550.
3) 3'-Phosphoadenylyl sulfate <=> Sulfite. Thioredoxin + 3'-Phosphoadenylyl sulfate <=> Thioredoxin disulfide + Sulfite + Adenosine 3',5'-bisphosphate (R02021, EC 1.8.4.8). Catalysed by phosphoadenosine phosphosulfate reductase: Tel_05865.
4) Sulfite <=> Hydrogen sulfide. Hydrogen sulfide + 3 NADP+ + 3 H2O <=> Sulfite + 3 NADPH + 3 H+ (R00858, EC 1.8.1.2). Catalysed by sulfite reductase (NADPH) hemoprotein beta-component: Tel_05390.

[Further reactions]
- Acetyl-CoA <=> Malonyl-CoA. ATP + Acetyl-CoA + HCO3- <=> ADP + Orthophosphate + Malonyl-CoA (R00742, EC 6.4.1.2). Catalysed by acetyl-CoA carboxylase, biotin carboxylase subunit: Tel_02615; acetyl-CoA carboxylase carboxyl transferase subunit alpha: Tel_08125; acetyl-CoA carboxylase carboxyl transferase subunit beta: Tel_13360; acetyl-CoA carboxylase biotin carboxyl carrier protein: Tel_02620.
- 3-Hydroxypropionyl-CoA <=> Propenoyl-CoA. 3-Hydroxypropionyl-CoA <=> Propenoyl-CoA + H2O (R03045, EC 4.2.1.17). Catalysed by 3-hydroxyacyl-CoA dehydrogenase / enoyl-CoA hydratase / 3-hydroxybutyryl-CoA epimerase: Tel_15665.
- Crotonoyl-CoA <=> (S)-3-Hydroxybutanoyl-CoA. (S)-3-Hydroxybutanoyl-CoA <=> Crotonoyl-CoA + H2O (R03026, EC 4.2.1.17). Catalysed by 3-hydroxyacyl-CoA dehydrogenase / enoyl-CoA hydratase / 3-hydroxybutyryl-CoA epimerase: Tel_15665.
- (S)-3-Hydroxybutanoyl-CoA <=> Acetoacetyl-CoA. (S)-3-Hydroxybutanoyl-CoA + NAD+ <=> Acetoacetyl-CoA + NADH + H+ (R01975, EC 1.1.1.35). Catalysed by 3-hydroxyacyl-CoA dehydrogenase / enoyl-CoA hydratase / 3-hydroxybutyryl-CoA epimerase: Tel_15665.
- Acetoacetyl-CoA <=> Acetyl-CoA. 2 Acetyl-CoA <=> CoA + Acetoacetyl-CoA (R00238, EC 2.3.1.9). Catalysed by acetyl-CoA C-acetyltransferase: Tel_15660.
- Oxaloacetate + Acetyl-CoA <=> Citrate. Citrate + CoA <=> Acetyl-CoA + H2O + Oxaloacetate (R00351, EC 2.3.3.1). Catalysed by citrate synthase: gltA (Tel_14205), Tel_14325.
- Isocitrate <=> Oxalosuccinate. Isocitrate + NADP+ <=> Oxalosuccinate + NADPH + H+ (R01899, EC 1.1.1.42). Catalysed by isocitrate dehydrogenase: Tel_10120.
- Oxalosuccinate <=> 2-Oxoglutarate. Oxalosuccinate <=> 2-Oxoglutarate + CO2 (R00268, EC 1.1.1.42). Catalysed by isocitrate dehydrogenase: Tel_10120.
- 2-Oxoglutarate <=> L-Glutamate. L-Glutamate + NADP+ + H2O <=> 2-Oxoglutarate + Ammonia + NADPH + H+ (R00248, EC 1.4.1.13, 1.4.1.3). Catalysed by glutamate dehydrogenase (NAD(P)+): Tel_01030; glutamate synthase (NADPH) large chain: gltB (Tel_14140); glutamate synthase (NADPH) small chain: Tel_14135.
- 5-Oxopentanoate <=> Glutarate. 5-Oxopentanoate + NAD+ + H2O <=> Glutarate + NADH + H+ (R02401, EC 1.2.1.20). Catalysed by succinate-semialdehyde dehydrogenase / glutarate-semialdehyde dehydrogenase: Tel_16155.
- L-2-Aminoadipate 6-semialdehyde <=> L-2-Aminoadipate (R13037). Catalysed by L-aminoadipate-semialdehyde dehydrogenase: Tel_14465.
- 5-Carboxy-2-pentenoyl-CoA <=> (3S)-3-Hydroxyadipyl-CoA. 5-Carboxy-2-pentenoyl-CoA + H2O <=> (3S)-3-Hydroxyadipyl-CoA (R06942, EC 4.2.1.17). Catalysed by 3-hydroxyacyl-CoA dehydrogenase / enoyl-CoA hydratase / 3-hydroxybutyryl-CoA epimerase: Tel_15665.
- (3S)-3-Hydroxyadipyl-CoA <=> 3-Oxoadipyl-CoA. (3S)-3-Hydroxyadipyl-CoA + NAD+ <=> 3-Oxoadipyl-CoA + NADH + H+ (R06941, EC 1.1.1.35). Catalysed by 3-hydroxyacyl-CoA dehydrogenase / enoyl-CoA hydratase / 3-hydroxybutyryl-CoA epimerase: Tel_15665.
- 5-Methyl-5,6,7,8-tetrahydromethanopterin + Coenzyme M => 2-(Methylthio)ethanesulfonate. 5-Methyl-5,6,7,8-tetrahydromethanopterin + Coenzyme M + 2 Sodium cation(side 1) <=> 5,6,7,8-Tetrahydromethanopterin + 2-(Methylthio)ethanesulfonate + 2 Sodium cation(side 2) (R04347, EC 7.2.1.4). Catalysed by tetrahydromethanopterin S-methyltransferase subunit A: Tel_11320.
- Acetate <=> Acetyl phosphate. ATP + Acetate <=> ADP + Acetyl phosphate (R00315, EC 2.7.2.1). Catalysed by acetate kinase: Tel_08300.
- Acetate <=> Acetyl-CoA. ATP + Acetate + CoA <=> AMP + Diphosphate + Acetyl-CoA (R00235, EC 6.2.1.1). Catalysed by acetyl-CoA synthetase: Tel_10300.
- 10-Formyltetrahydrofolate <=> 5,10-Methenyltetrahydrofolate. 5,10-Methenyltetrahydrofolate + H2O <=> 10-Formyltetrahydrofolate + H+ (R01655, EC 3.5.4.9). Catalysed by methylenetetrahydrofolate dehydrogenase (NADP+) / methenyltetrahydrofolate cyclohydrolase: Tel_05020.
- 5,10-Methenyltetrahydrofolate <=> 5,10-Methylenetetrahydrofolate. 5,10-Methylenetetrahydrofolate + NADP+ <=> 5,10-Methenyltetrahydrofolate + NADPH (R01220, EC 1.5.1.5). Catalysed by methylenetetrahydrofolate dehydrogenase (NADP+) / methenyltetrahydrofolate cyclohydrolase: Tel_05020.
- 5,10-Methylenetetrahydrofolate <=> 5-Methyltetrahydrofolate. 5-Methyltetrahydrofolate + NAD+ <=> 5,10-Methylenetetrahydrofolate + NADH + H+ (R07168, EC 1.5.1.54). Catalysed by methylenetetrahydrofolate reductase (NADH): Tel_13840.
- L-Aspartate <=> 4-Phospho-L-aspartate. ATP + L-Aspartate <=> ADP + 4-Phospho-L-aspartate (R00480, EC 2.7.2.4). Catalysed by aspartate kinase: Tel_12885.
- 4-Phospho-L-aspartate <=> L-Aspartate 4-semialdehyde. L-Aspartate 4-semialdehyde + Orthophosphate + NADP+ <=> 4-Phospho-L-aspartate + NADPH + H+ (R02291, EC 1.2.1.11). Catalysed by aspartate-semialdehyde dehydrogenase: Tel_05070, Tel_05075.
- D-Fructose 6-phosphate <=> D-Fructose 1,6-bisphosphate. ATP + D-Fructose 6-phosphate <=> ADP + D-Fructose 1,6-bisphosphate (R00756, EC 2.7.1.11). Catalysed by 6-phosphofructokinase 2: Tel_12800; ATP-dependent phosphofructokinase / diphosphate-dependent phosphofructokinase: Tel_02230.
- (S)-Malate <=> Pyruvate + CO2. (S)-Malate + NADP+ <=> Pyruvate + CO2 + NADPH + H+ (R00216, EC 1.1.1.40). Catalysed by malate dehydrogenase (oxaloacetate-decarboxylating)(NADP+): Tel_14210.
- Nitrite <=> Nitric oxide. Nitric oxide + H2O + Ferricytochrome c <=> Nitrite + Ferrocytochrome c + H+ (R00783, EC 1.7.2.1). Catalysed by nitrite reductase (NO-forming): Tel_15465.
- Nitrite <=> Nitric oxide. Nitric oxide + H2O + Oxidized azurin <=> Nitrite + Reduced azurin + H+ (R00785, EC 1.7.2.1). Catalysed by nitrite reductase (NO-forming): Tel_15465.
- (Z)-But-2-ene-1,2,3-tricarboxylate <=> (2S,3R)-3-Hydroxybutane-1,2,3-tricarboxylate. (2S,3R)-3-Hydroxybutane-1,2,3-tricarboxylate <=> (Z)-But-2-ene-1,2,3-tricarboxylate + H2O (R04425, EC 4.2.1.99). Catalysed by aconitate hydratase 2 / 2-methylisocitrate dehydratase: Tel_04835; aconitate hydratase A / 2-methylisocitrate dehydratase: acnA.
- Glycolate <=> Glyoxylate. Glycolate + Oxygen <=> Glyoxylate + Hydrogen peroxide (R00475, EC 1.1.3.15). Catalysed by glycolate dehydrogenase FAD-linked subunit: Tel_06050; glycolate dehydrogenase FAD-binding subunit: glcE (Tel_06045); glycolate dehydrogenase iron-sulfur subunit: glcF (Tel_06040), Tel_16460.
- Glycolate <=> Glyoxylate. Glycolate + Acceptor <=> Glyoxylate + Reduced acceptor (R00476, EC 1.1.99.14). Catalysed by glycolate dehydrogenase FAD-linked subunit: Tel_06050; glycolate dehydrogenase FAD-binding subunit: glcE; glycolate dehydrogenase iron-sulfur subunit: glcF, Tel_16460.
- Glycolate <=> Glyoxylate. Glycolate + NAD+ <=> Glyoxylate + NADH + H+ (R00717, EC 1.1.1.29). Catalysed by glycerate dehydrogenase: Tel_09885.
- Pyruvate <=> Phosphoenolpyruvate. ATP + Pyruvate <=> ADP + Phosphoenolpyruvate (R00200, EC 2.7.1.40). Catalysed by pyruvate kinase: Tel_06135, Tel_13810.
- Pyruvate <=> Acetyl-CoA. Pyruvate + CoA + NAD+ <=> Acetyl-CoA + CO2 + NADH + H+ (R00209, EC 1.2.1.104). Catalysed by pyruvate dehydrogenase E1 component: aceE (Tel_04470); dihydrolipoyl dehydrogenase: Tel_04480, Tel_06955, Tel_12345; pyruvate dehydrogenase E2 component (dihydrolipoyllysine-residue acetyltransferase): Tel_04475.
- Succinate semialdehyde <=> Succinate. Succinate semialdehyde + NAD+ + H2O <=> Succinate + NADH + H+ (R00713, EC 1.2.1.16). Catalysed by succinate-semialdehyde dehydrogenase / glutarate-semialdehyde dehydrogenase: Tel_16155.
- Succinate semialdehyde <=> Succinate. Succinate semialdehyde + NADP+ + H2O <=> Succinate + NADPH + H+ (R00714, EC 1.2.1.16, 1.2.1.79). Catalysed by succinate-semialdehyde dehydrogenase / glutarate-semialdehyde dehydrogenase: Tel_16155.
- L-Glutamate <=> L-Glutamine. 2 L-Glutamate + NADP+ <=> L-Glutamine + 2-Oxoglutarate + NADPH + H+ (R00114, EC 1.4.1.13). Catalysed by glutamate synthase (NADPH) large chain: gltB; glutamate synthase (NADPH) small chain: Tel_14135.
- L-Glutamate <=> 2-Oxoglutarate. L-Glutamate + NAD+ + H2O <=> 2-Oxoglutarate + Ammonia + NADH + H+ (R00243, EC 1.4.1.2, 1.4.1.3). Catalysed by glutamate dehydrogenase (NAD(P)+): Tel_01030; glutamate dehydrogenase: Tel_01375.
- 2-Oxoglutarate <=> Succinyl-CoA. 2-Oxoglutarate + CoA + NAD+ <=> Succinyl-CoA + CO2 + NADH + H+ (R08549, EC 1.2.1.105). Catalysed by 2-oxoglutarate dehydrogenase E1 component: sucA (Tel_06945); dihydrolipoyl dehydrogenase: Tel_04480, Tel_06955, Tel_12345; 2-oxoglutarate dehydrogenase E2 component (dihydrolipoamide succinyltransferase): Tel_06950.
- L-Glutamate <=> L-Glutamyl-tRNA(Glu). tRNA(Glu) + L-Glutamate + ATP <=> L-Glutamyl-tRNA(Glu) + Diphosphate + AMP (R05578, EC 6.1.1.17). Catalysed by glutamyl-tRNA synthetase: Tel_13085.
- L-Glutamyl-tRNA(Glu) <=> (S)-4-Amino-5-oxopentanoate. L-Glutamyl-tRNA(Glu) + NADPH + H+ <=> (S)-4-Amino-5-oxopentanoate + tRNA(Glu) + NADP+ (R04109, EC 1.2.1.70). Catalysed by glutamyl-tRNA reductase: Tel_15175.
- (S)-4-Amino-5-oxopentanoate <=> 5-Aminolevulinate. 5-Aminolevulinate <=> (S)-4-Amino-5-oxopentanoate (R02272, EC 5.4.3.8). Catalysed by glutamate-1-semialdehyde 2,1-aminomutase: Tel_08575, Tel_14275.
- 5-Aminolevulinate <=> Porphobilinogen. 2 5-Aminolevulinate <=> Porphobilinogen + 2 H2O (R00036, EC 4.2.1.24). Catalysed by porphobilinogen synthase: Tel_02240.
- Porphobilinogen <=> Hydroxymethylbilane. 4 Porphobilinogen + H2O <=> Hydroxymethylbilane + 4 Ammonia (R00084, EC 2.5.1.61). Catalysed by hydroxymethylbilane synthase: Tel_02365.
- Hydroxymethylbilane <=> Uroporphyrinogen III. Hydroxymethylbilane <=> Uroporphyrinogen III + H2O (R03165, EC 4.2.1.75). Catalysed by uroporphyrinogen-III synthase: Tel_02360.
- Uroporphyrinogen III <=> Precorrin 2. 2 S-Adenosyl-L-methionine + Uroporphyrinogen III <=> 2 S-Adenosyl-L-homocysteine + Precorrin 2 (R03194, EC 2.1.1.107). Catalysed by uroporphyrin-III C-methyltransferase / precorrin-2 dehydrogenase / sirohydrochlorin ferrochelatase: Tel_10045.
- Precorrin 2 <=> Sirohydrochlorin. Precorrin 2 + NAD+ <=> Sirohydrochlorin + NADH + H+ (R03947, EC 1.3.1.76). Catalysed by uroporphyrin-III C-methyltransferase / precorrin-2 dehydrogenase / sirohydrochlorin ferrochelatase: Tel_10045.
- 3-Phospho-D-glycerate <=> 3-Phosphonooxypyruvate. 3-Phospho-D-glycerate + NAD+ <=> 3-Phosphonooxypyruvate + NADH + H+ (R01513, EC 1.1.1.95). Catalysed by D-3-phosphoglycerate dehydrogenase / 2-oxoglutarate reductase: Tel_08470.
- D-Fructose 6-phosphate <=> D-Erythrose 4-phosphate. D-Fructose 6-phosphate + Orthophosphate <=> Acetyl phosphate + D-Erythrose 4-phosphate + H2O (R00761, EC 4.1.2.22). Catalysed by xylulose-5-phosphate/fructose-6-phosphate phosphoketolase: Tel_08305.
- D-Fructose 6-phosphate <=> D-Fructose 1,6-bisphosphate. Diphosphate + D-Fructose 6-phosphate <=> Orthophosphate + D-Fructose 1,6-bisphosphate (R00764, EC 2.7.1.90). Catalysed by ATP-dependent phosphofructokinase / diphosphate-dependent phosphofructokinase: Tel_02230.
- D-Ribose 5-phosphate <=> 5-Phospho-alpha-D-ribose 1-diphosphate. ATP + D-Ribose 5-phosphate <=> AMP + 5-Phospho-alpha-D-ribose 1-diphosphate (R01049, EC 2.7.6.1). Catalysed by ribose-phosphate pyrophosphokinase: Tel_04860, Tel_12855, Tel_15200.
- D-Lysine <=> 6-Amino-2-oxohexanoate. D-Lysine + 2-Oxo acid <=> 6-Amino-2-oxohexanoate + D-Amino acid (R02851, EC 2.6.1.21). Catalysed by D-alanine transaminase: Tel_15090.
- L-Serine <=> O-Acetyl-L-serine. L-Serine + Acetyl-CoA <=> O-Acetyl-L-serine + CoA (R00586, EC 2.3.1.30). Catalysed by serine O-acetyltransferase: Tel_11080.
- Hydrogen sulfide + O-Acetyl-L-serine <=> Acetate + L-Cysteine. O-Acetyl-L-serine + Hydrogen sulfide <=> L-Cysteine + Acetate (R00897, EC 2.5.1.47). Catalysed by cysteine synthase: Tel_02025.
- L-Serine <=> 5,10-Methylenetetrahydromethanopterin. L-Serine + 5,6,7,8-Tetrahydromethanopterin <=> 5,10-Methylenetetrahydromethanopterin + Glycine + H2O (R09099, EC 2.1.2.1). Catalysed by glycine hydroxymethyltransferase: glyA.
- 2-Phospho-D-glycerate <=> 3-Phospho-D-glycerate (R01518, EC 5.4.2.12). Catalysed by 2,3-bisphosphoglycerate-independent phosphoglycerate mutase: Tel_09645, Tel_16100.
- alpha-D-Glucose 6-phosphate <=> beta-D-Fructose 6-phosphate (R02740, EC 5.3.1.9). Catalysed by glucose-6-phosphate isomerase: pgi.
- 4-Hydroxybenzoate <=> Phenol. 4-Hydroxybenzoate <=> Phenol + CO2 (R01238, EC 4.1.1.61). Catalysed by flavin prenyltransferase: Tel_14085.
- Links Coenzyme M + 5-Methyl-H4SPT and 2-(Methylthio)ethanesulfonate + Tetrahydrosarcinapterin. 5-Methyl-H4SPT + Coenzyme M + 2 Sodium cation(side 1) <=> Tetrahydrosarcinapterin + 2-(Methylthio)ethanesulfonate + 2 Sodium cation(side 2) (R12291, EC 7.2.1.4). Catalysed by tetrahydromethanopterin S-methyltransferase subunit A: Tel_11320.
- Methylamine <=> N-Methyl-L-glutamate. Methylamine + L-Glutamate <=> Ammonia + N-Methyl-L-glutamate (R01586, EC 2.1.1.21). Catalysed by methylamine---glutamate N-methyltransferase subunit C: Tel_14685.
- L-Aspartate 4-semialdehyde <=> (2S,4S)-4-Hydroxy-2,3,4,5-tetrahydrodipicolinate. L-Aspartate 4-semialdehyde + Pyruvate <=> (2S,4S)-4-Hydroxy-2,3,4,5-tetrahydrodipicolinate + H2O (R10147, EC 4.3.3.7). Catalysed by 4-hydroxy-tetrahydrodipicolinate synthase: Tel_04195.
- 3-Hydroxypimeloyl-CoA <=> 3-Oxopimeloyl-CoA. 3-Hydroxypimeloyl-CoA + NAD+ <=> 3-Oxopimeloyl-CoA + NADH + H+ (R05305, EC 1.1.1.35). Catalysed by 3-hydroxyacyl-CoA dehydrogenase / enoyl-CoA hydratase / 3-hydroxybutyryl-CoA epimerase: Tel_15665.
- Ammonia <=> L-Glutamine. ATP + L-Glutamate + Ammonia <=> ADP + Orthophosphate + L-Glutamine (R00253, EC 6.3.1.2). Catalysed by glutamine synthetase: glnA (Tel_02425).
- 3'-Phosphoadenylyl sulfate <=> Adenylyl sulfate. 3'-Phosphoadenylyl sulfate + H2O <=> Adenylyl sulfate + Orthophosphate (R00508, EC 3.1.3.7). Catalysed by 3'(2'), 5'-bisphosphate nucleotidase: Tel_03235.
- O-Succinyl-L-homoserine + Hydrogen sulfide <=> L-Homocysteine + Succinate (R01288, EC 2.5.1.-). Catalysed by O-succinylhomoserine sulfhydrylase: Tel_13335.
- Hydrogen sulfide <=> Polysulfide. n Hydrogen sulfide + n Quinone <=> Polysulfide + n Hydroquinone (R10152, EC 1.8.5.4). Catalysed by sulfide:quinone oxidoreductase: Tel_01710, Tel_11590.
- Methanethiol <=> Dimethyl sulfide. S-Adenosyl-L-methionine + Methanethiol <=> S-Adenosyl-L-homocysteine + Dimethyl sulfide (R11546, EC 2.1.1.334). Catalysed by methanethiol S-methyltransferase: Tel_07835, Tel_15790.
- Thiosulfate <=> Sulfite. Thiosulfate + Cyanide ion <=> Sulfite + Thiocyanate (R01931, EC 2.8.1.1). Catalysed by thiosulfate/3-mercaptopyruvate sulfurtransferase: Tel_03010, Tel_11100.
- D-Glucose 1-phosphate <=> UDP-glucose. UTP + D-Glucose 1-phosphate <=> Diphosphate + UDP-glucose (R00289, EC 2.7.7.9). Catalysed by UTP--glucose-1-phosphate uridylyltransferase: Tel_08330, Tel_08665.
- UDP-glucose <=> UDP-glucuronate. UDP-glucose + H2O + 2 NAD+ <=> UDP-glucuronate + 2 NADH + 2 H+ (R00286, EC 1.1.1.22). Catalysed by UDPglucose 6-dehydrogenase: Tel_13790.
- O-Phospho-L-serine <=> L-Serine. O-Phospho-L-serine + H2O <=> L-Serine + Orthophosphate (R00582, EC 3.1.3.3). Catalysed by phosphoserine phosphatase: Tel_00140.
- (R)-Lactate <=> Pyruvate. (R)-Lactate + NAD+ <=> Pyruvate + NADH + H+ (R00704, EC 1.1.1.28). Catalysed by D-lactate dehydrogenase: Tel_12780.
- D-Fructose <=> D-Fructose 1-phosphate. ATP + D-Fructose <=> ADP + D-Fructose 1-phosphate (R00866, EC 2.7.1.3). Catalysed by ketohexokinase: Tel_15560.
- D-Fructose 1-phosphate <=> Glycerone phosphate. D-Fructose 1-phosphate <=> Glycerone phosphate + D-Glyceraldehyde (R02568, EC 4.1.2.13). Catalysed by fructose-bisphosphate aldolase, class I: Tel_09355; fructose-bisphosphate aldolase, class II: Tel_13805; fructose-bisphosphate aldolase, class I: Tel_09265.
- beta-D-Glucose <=> beta-D-Glucose 6-phosphate. ATP + beta-D-Glucose <=> ADP + beta-D-Glucose 6-phosphate (R01600, EC 2.7.1.2). Catalysed by glucokinase: Tel_14380.
- alpha-D-Glucose <=> alpha-D-Glucose 6-phosphate. ATP + alpha-D-Glucose <=> ADP + alpha-D-Glucose 6-phosphate (R01786, EC 2.7.1.2). Catalysed by glucokinase: Tel_14380.
- D-Glucose 1-phosphate <=> alpha-D-Glucose 6-phosphate (R00959, EC 5.4.2.2). Catalysed by phosphoglucomutase: Tel_04945; phosphomannomutase / phosphoglucomutase: Tel_03850.
- Benzoyl phosphate <=> Benzoate. Benzoyl phosphate + H2O <=> Benzoate + Orthophosphate (R01421, EC 3.6.1.7). Catalysed by acylphosphatase: Tel_04765.
- O-Phospho-L-homoserine <=> L-Threonine. O-Phospho-L-homoserine + H2O <=> L-Threonine + Orthophosphate (R01466, EC 4.2.3.1). Catalysed by threonine synthase: Tel_06380.
- L-Homoserine <=> L-Aspartate 4-semialdehyde. L-Homoserine + NAD+ <=> L-Aspartate 4-semialdehyde + NADH + H+ (R01773, EC 1.1.1.3). Catalysed by homoserine dehydrogenase: Tel_06375.
- L-Homoserine <=> L-Aspartate 4-semialdehyde. L-Homoserine + NADP+ <=> L-Aspartate 4-semialdehyde + NADPH + H+ (R01775, EC 1.1.1.3). Catalysed by homoserine dehydrogenase: Tel_06375.
- L-Homoserine <=> O-Succinyl-L-homoserine. Succinyl-CoA + L-Homoserine <=> CoA + O-Succinyl-L-homoserine (R01777, EC 2.3.1.46). Catalysed by homoserine O-succinyltransferase/O-acetyltransferase: Tel_03000.
- N-Succinyl-LL-2,6-diaminoheptanedioate <=> LL-2,6-Diaminoheptanedioate. N-Succinyl-LL-2,6-diaminoheptanedioate + H2O <=> Succinate + LL-2,6-Diaminoheptanedioate (R02734, EC 3.5.1.18). Catalysed by succinyl-diaminopimelate desuccinylase: Tel_07075.
- LL-2,6-Diaminoheptanedioate <=> meso-2,6-Diaminoheptanedioate (R02735, EC 5.1.1.7). Catalysed by diaminopimelate epimerase: Tel_02210.
- meso-2,6-Diaminoheptanedioate <=> L-Lysine. meso-2,6-Diaminoheptanedioate <=> L-Lysine + CO2 (R00451, EC 4.1.1.20). Catalysed by diaminopimelate decarboxylase: Tel_02395.
- (2E)-5-Methylhexa-2,4-dienoyl-CoA <=> 3-Hydroxy-5-methylhex-4-enoyl-CoA. (2E)-5-Methylhexa-2,4-dienoyl-CoA + H2O <=> 3-Hydroxy-5-methylhex-4-enoyl-CoA (R08093, EC 4.2.1.17). Catalysed by 3-hydroxyacyl-CoA dehydrogenase / enoyl-CoA hydratase / 3-hydroxybutyryl-CoA epimerase: Tel_15665.
- 3-Hydroxy-5-methylhex-4-enoyl-CoA <=> 5-Methyl-3-oxo-4-hexenoyl-CoA. 3-Hydroxy-5-methylhex-4-enoyl-CoA + NAD+ <=> 5-Methyl-3-oxo-4-hexenoyl-CoA + NADH + H+ (R08094, EC 1.1.1.35). Catalysed by 3-hydroxyacyl-CoA dehydrogenase / enoyl-CoA hydratase / 3-hydroxybutyryl-CoA epimerase: Tel_15665.
- O-Phospho-L-serine <=> 3-Phosphonooxypyruvate. O-Phospho-L-serine + 2-Oxoglutarate <=> 3-Phosphonooxypyruvate + L-Glutamate (R04173, EC 2.6.1.52). Catalysed by phosphoserine aminotransferase: Tel_08465.
- 2,3,4,5-Tetrahydrodipicolinate <=> (2S,4S)-4-Hydroxy-2,3,4,5-tetrahydrodipicolinate. 2,3,4,5-Tetrahydrodipicolinate + NAD+ + H2O <=> (2S,4S)-4-Hydroxy-2,3,4,5-tetrahydrodipicolinate + NADH + H+ (R04198, EC 1.17.1.8). Catalysed by 4-hydroxy-tetrahydrodipicolinate reductase: Tel_06200.
- 2,3,4,5-Tetrahydrodipicolinate <=> (2S,4S)-4-Hydroxy-2,3,4,5-tetrahydrodipicolinate. 2,3,4,5-Tetrahydrodipicolinate + NADP+ + H2O <=> (2S,4S)-4-Hydroxy-2,3,4,5-tetrahydrodipicolinate + NADPH + H+ (R04199, EC 1.17.1.8). Catalysed by 4-hydroxy-tetrahydrodipicolinate reductase: Tel_06200.
- Protoanemonin <=> cis-Acetylacrylate. Protoanemonin + H2O <=> cis-Acetylacrylate (R05510, EC 3.1.1.45). Catalysed by carboxymethylenebutenolidase: Tel_09970.
- 2,3,4,5-Tetrahydrodipicolinate <=> N-Succinyl-2-L-amino-6-oxoheptanedioate. Succinyl-CoA + 2,3,4,5-Tetrahydrodipicolinate + H2O <=> CoA + N-Succinyl-2-L-amino-6-oxoheptanedioate (R04365, EC 2.3.1.117). Catalysed by 2,3,4,5-tetrahydropyridine-2,6-dicarboxylate N-succinyltransferase: dapD (Tel_07100).
- N-Succinyl-LL-2,6-diaminoheptanedioate <=> N-Succinyl-2-L-amino-6-oxoheptanedioate. N-Succinyl-LL-2,6-diaminoheptanedioate + 2-Oxoglutarate <=> N-Succinyl-2-L-amino-6-oxoheptanedioate + L-Glutamate (R04475, EC 2.6.1.17). Catalysed by acetylornithine/N-succinyldiaminopimelate aminotransferase: Tel_13445; N-succinyldiaminopimelate aminotransferase: Tel_07105.
- cis-4-Carboxymethylenebut-2-en-4-olide <=> 2-Maleylacetate. cis-4-Carboxymethylenebut-2-en-4-olide + H2O <=> 2-Maleylacetate (R03893, EC 3.1.1.45). Catalysed by carboxymethylenebutenolidase: Tel_09970.
- cis-2-Chloro-4-carboxymethylenebut-2-en-1,4-olide <=> 2-Chloromaleylacetate. cis-2-Chloro-4-carboxymethylenebut-2-en-1,4-olide + H2O <=> 2-Chloromaleylacetate (R05511, EC 3.1.1.45). Catalysed by carboxymethylenebutenolidase: Tel_09970.
- trans-4-Carboxymethylenebut-2-en-4-olide <=> 2-Maleylacetate. trans-4-Carboxymethylenebut-2-en-4-olide + H2O <=> 2-Maleylacetate (R06838, EC 3.1.1.45). Catalysed by carboxymethylenebutenolidase: Tel_09970.
- 2,5-Dichloro-carboxymethylenebut-2-en-4-olide <=> 2,5-Dichloro-4-oxohex-2-enedioate. 2,5-Dichloro-carboxymethylenebut-2-en-4-olide + H2O <=> 2,5-Dichloro-4-oxohex-2-enedioate (R06835, EC 3.1.1.45). Catalysed by carboxymethylenebutenolidase: Tel_09970.
- Trinitrotoluene <=> 4-Hydroxylamino-2,6-dinitrotoluene. Trinitrotoluene + 2 NADPH + 2 H+ <=> 4-Hydroxylamino-2,6-dinitrotoluene + 2 NADP+ + H2O (R08014, EC 1.-.-.-). Catalysed by N-ethylmaleimide reductase: Tel_07940.
- 2,4-Diamino-6-nitrotoluene <=> 2,4-Diamino-6-hydroxylaminotoluene (R08034, EC 1.2.7.1). Catalysed by pyruvate ferredoxin oxidoreductase gamma subunit: Tel_11805.
- Trinitrotoluene <=> 4-Hydroxylamino-2,6-dinitrotoluene. Trinitrotoluene + 2 NADH + 2 H+ <=> 4-Hydroxylamino-2,6-dinitrotoluene + 2 NAD+ + H2O (R08017, EC 1.-.-.-). Catalysed by N-ethylmaleimide reductase: Tel_07940.
- Trinitrotoluene <=> 2-Hydroxylamino-4,6-dinitrotoluene. Trinitrotoluene + 2 NADH + 2 H+ <=> 2-Hydroxylamino-4,6-dinitrotoluene + 2 NAD+ + H2O (R08042, EC 1.-.-.-). Catalysed by N-ethylmaleimide reductase: Tel_07940.
- 5-Fluoromuconolactone <=> 2-Maleylacetate. 5-Fluoromuconolactone + H2O <=> 2-Maleylacetate + Hydrofluoric acid (R08120, EC 3.1.1.45). Catalysed by carboxymethylenebutenolidase: Tel_09970.
- 4-Fluoromuconolactone <=> 2-Maleylacetate. 4-Fluoromuconolactone + H2O <=> 2-Maleylacetate + Hydrofluoric acid (R08121, EC 3.1.1.45). Catalysed by carboxymethylenebutenolidase: Tel_09970.
- 2,3,5-Trichlorodienelactone <=> 2,3,5-Trichloromaleylacetate. 2,3,5-Trichlorodienelactone + H2O <=> 2,3,5-Trichloromaleylacetate (R09136, EC 3.1.1.45). Catalysed by carboxymethylenebutenolidase: Tel_09970.
- 3-Chloro-2-methyldienelactone <=> 3-Chloro-2-methylmaleylacetate. 3-Chloro-2-methyldienelactone + H2O <=> 3-Chloro-2-methylmaleylacetate (R09220, EC 3.1.1.45). Catalysed by carboxymethylenebutenolidase: Tel_09970.
- 2-Chloro-5-methyl-cis-dienelactone <=> 2-Chloro-5-methylmaleylacetate. 2-Chloro-5-methyl-cis-dienelactone + H2O <=> 2-Chloro-5-methylmaleylacetate (R09222, EC 3.1.1.45). Catalysed by carboxymethylenebutenolidase: Tel_09970.

[Other genes on the map]
- Tel_11040: 2Fe-2S ferredoxin [K04755]

This pathway is Microbial metabolism in diverse environments - Candidatus Tenderia electrophaga.
KEGG pathway tee01120
Class: Pathway map

[Modules complete in this genome]
- Pentose phosphate pathway (Pentose phosphate cycle) (M00004)
- Pentose phosphate pathway, oxidative phase, glucose-6P => ribulose-5P (M00006)
- Pentose phosphate pathway, non-oxidative phase, fructose-6P => ribose-5P (M00007)
- Assimilatory nitrate reduction, nitrate => ammonia (M00531)
- Reductive pentose phosphate cycle (Calvin cycle) (M00165)
